heterolactic fermentation in an organism or community that the file does not name
Subsystem of GCA_000828055.2 (dienerlab/2026_strain_course), a genome-scale metabolic model of an organism or community that the file does not name. It holds 86 reactions and 39 genes.

1. ATP:D-glucose 6-phosphotransferase (rxn00216_c0), EC 2.7.1.1, 2.7.1.2
   D-Glucose + ATP => H+ + ADP + D-glucose-6-phosphate  (cytosol)
   Genes: CP010523_2_1368

2. D-glucose-6-phosphate aldose-ketose-isomerase (rxn00558_c0), EC 5.3.1.9
   D-glucose-6-phosphate <=> D-fructose-6-phosphate  (cytosol)
   Genes: CP010523_2_4823

3. beta-D-Glucose 6-phosphate ketol-isomerase (rxn02380_c0), EC 5.3.1.9
   beta-D-Glucose 6-phosphate <=> D-fructose-6-phosphate  (cytosol)
   Genes: CP010523_2_4823

4. D-glucose-6-phosphate:NADP+ 1-oxidoreductase (rxn00604_c0), EC 1.1.1.49
   NADP + D-glucose-6-phosphate <=> H+ + NADPH + 6-phospho-D-glucono-1-5-lactone  (cytosol)
   Genes: CP010523_2_1817

5. 6-Phospho-D-glucono-1,5-lactone lactonohydrolase (rxn01476_c0), EC 3.1.1.31
   H2O + 6-phospho-D-glucono-1-5-lactone => H+ + 6-Phospho-D-gluconate  (cytosol)
   Genes: CP010523_2_3604

6. beta-D-Glucose-6-phosphate:NADP+ 1-oxoreductase (rxn01975_c0), EC 1.1.1.49
   NADP + beta-D-Glucose 6-phosphate <=> H+ + NADPH + 6-phospho-D-glucono-1-5-lactone  (cytosol)
   Genes: CP010523_2_1817

7. D-glucose-6-phosphate:NADP+ 1-oxidoreductase (rxn15072_c0), EC 1.1.1.49
   NADP + 6-O-phosphonato-alpha-D-glucopyranose <=> H+ + NADPH + 6-phospho-D-glucono-1-5-lactone  (cytosol)
   Genes: CP010523_2_1817

8. alpha-D-Glucose 6-phosphate ketol-isomerase (rxn01977_c0), EC 5.3.1.9
   D-glucose-6-phosphate <=> beta-D-Glucose 6-phosphate  (cytosol)
   Genes: CP010523_2_4823

9. 2-phospho-D-glycerate hydro-lyase (phosphoenolpyruvate-forming) (rxn00459_c0), EC 4.2.1.11
   2-Phospho-D-glycerate <=> H2O + Phosphoenolpyruvate  (cytosol)
   Genes: CP010523_2_973

10. ATP:pyruvate 2-O-phosphotransferase (rxn00148_c0), EC 2.7.1.40
   H+ + ADP + Phosphoenolpyruvate => Pyruvate + ATP  (cytosol)
   Genes: CP010523_2_1814 or CP010523_2_2064

11. (S)-Lactate:NAD+ oxidoreductase (rxn00499_c0), EC 1.1.1.27
   NAD + L-Lactate <=> H+ + Pyruvate + NADH  (cytosol)
   Genes: CP010523_2_2113 or CP010523_2_2601

12. (R)-Lactate:NAD+ oxidoreductase (rxn00500_c0), EC 1.1.1.28
   NAD + D-Lactate <=> H+ + Pyruvate + NADH  (cytosol)
   Genes: CP010523_2_2812

13. GTP:pyruvate 2-O-phosphotransferase (rxn00304_c0), EC 2.7.1.40
   H+ + Phosphoenolpyruvate + GDP => Pyruvate + GTP  (cytosol)
   Genes: CP010523_2_1814 or CP010523_2_2064

14. CTP:pyruvate 2-O-phosphotransferase (rxn00411_c0), EC 2.7.1.40
   H+ + Phosphoenolpyruvate + CDP => Pyruvate + CTP  (cytosol)
   Genes: CP010523_2_1814 or CP010523_2_2064

15. UTP:pyruvate 2-O-phosphotransferase (rxn00460_c0), EC 2.7.1.40
   H+ + UDP + Phosphoenolpyruvate => Pyruvate + UTP  (cytosol)
   Genes: CP010523_2_1814 or CP010523_2_2064

16. ITP:pyruvate 2-O-phosphotransferase (rxn00517_c0), EC 2.7.1.40
   H+ + Phosphoenolpyruvate + IDP => Pyruvate + ITP  (cytosol)
   Genes: CP010523_2_1814 or CP010523_2_2064

17. ITP:D-glucose 6-phosphotransferase (rxn00518_c0), EC 2.7.1.1, 2.7.1.2
   D-Glucose + ITP => H+ + D-glucose-6-phosphate + IDP  (cytosol)
   Genes: CP010523_2_1368

18. ITP:D-fructose 6-phosphotransferase (rxn00635_c0), EC 2.7.1.1, 2.7.1.2
   D-Fructose + ITP => H+ + IDP + D-fructose-6-phosphate  (cytosol)
   Genes: CP010523_2_1368

19. ITP:D-mannose 6-phosphotransferase (rxn00976_c0), EC 2.7.1.1, 2.7.1.2
   ITP + D-Mannose => H+ + IDP + D-mannose-6-phosphate  (cytosol)
   Genes: CP010523_2_1368

20. ITP:D-glucosamine 6-phosphotransferase (rxn01442_c0), EC 2.7.1.1, 2.7.1.2
   ITP + GLUM => H+ + IDP + D-Glucosamine phosphate  (cytosol)
   Genes: CP010523_2_1368

21. ITP:D-hexose 6-phosphotransferase (rxn02043_c0), EC 2.7.1.1, 2.7.1.2
   ITP + D-Hexose => IDP + D-Hexose 6-phosphate  (cytosol)
   Genes: CP010523_2_1368

22. ITP:D-hexose 6-phosphotransferase (rxn02059_c0), EC 2.7.1.1, 2.7.1.2
   ITP + Sorbitol => H+ + IDP + Sorbitol 6-phosphate  (cytosol)
   Genes: CP010523_2_1368

23. ITP:D-glucose 6-phosphotransferase (rxn15058_c0), EC 2.7.1.1, 2.7.1.2
   ITP + ALPHA-D-GLUCOSE => H+ + IDP + 6-O-phosphonato-alpha-D-glucopyranose  (cytosol)
   Genes: CP010523_2_1368

24. alpha-D-Glucose 6-phosphate ketol-isomerase (rxn15364_c0), EC 5.3.1.9
   6-O-phosphonato-alpha-D-glucopyranose <=> 6-O-phosphonato-beta-D-fructofuranose  (cytosol)
   Genes: CP010523_2_4823

25. ITP:D-glucose 6-phosphotransferase (rxn15059_c0), EC 2.7.1.1, 2.7.1.2
   beta-D-Glucose + ITP => H+ + IDP + beta-D-Glucose 6-phosphate  (cytosol)
   Genes: CP010523_2_1368

26. ITP:D-fructose 6-phosphotransferase (rxn15084_c0), EC 2.7.1.1, 2.7.1.2
   D-Fructose + ITP => H+ + IDP + 6-O-phosphonato-beta-D-fructofuranose  (cytosol)
   Genes: CP010523_2_1368

27. ITP:D-mannose 6-phosphotransferase (rxn15175_c0), EC 2.7.1.1, 2.7.1.2
   ITP + ALPHA-D-MANNOSE => H+ + IDP + D-mannose-6-phosphate  (cytosol)
   Genes: CP010523_2_1368

28. ITP:D-mannose 6-phosphotransferase (rxn15176_c0), EC 2.7.1.1, 2.7.1.2
   ITP + beta-D-Mannose => H+ + IDP + D-mannose-6-phosphate  (cytosol)
   Genes: CP010523_2_1368

29. ITP:D-glucosamine 6-phosphotransferase (rxn15287_c0), EC 2.7.1.1, 2.7.1.2
   ITP + beta-D-Glucosamine => H+ + IDP + D-Glucosamine phosphate  (cytosol)
   Genes: CP010523_2_1368

30. dATP:pyruvate 2-O-phosphotransferase (rxn00840_c0), EC 2.7.1.40
   H+ + Phosphoenolpyruvate + dADP => Pyruvate + dATP  (cytosol)
   Genes: CP010523_2_1814 or CP010523_2_2064

31. dATP:D-glucose 6-phosphotransferase (rxn00841_c0), EC 2.7.1.1, 2.7.1.2
   D-Glucose + dATP => H+ + D-glucose-6-phosphate + dADP  (cytosol)
   Genes: CP010523_2_1368

32. dATP:D-fructose 6-phosphotransferase (rxn00842_c0), EC 2.7.1.1, 2.7.1.2
   D-Fructose + dATP => H+ + D-fructose-6-phosphate + dADP  (cytosol)
   Genes: CP010523_2_1368

33. dATP:D-mannose 6-phosphotransferase (rxn00978_c0), EC 2.7.1.1, 2.7.1.2
   dATP + D-Mannose => H+ + D-mannose-6-phosphate + dADP  (cytosol)
   Genes: CP010523_2_1368

34. dATP:D-glucosamine 6-phosphotransferase (rxn01443_c0), EC 2.7.1.1, 2.7.1.2
   dATP + GLUM => H+ + D-Glucosamine phosphate + dADP  (cytosol)
   Genes: CP010523_2_1368

35. dATP:D-hexose 6-phosphotransferase (rxn02044_c0), EC 2.7.1.1, 2.7.1.2
   dATP + D-Hexose => dADP + D-Hexose 6-phosphate  (cytosol)
   Genes: CP010523_2_1368

36. dATP:D-hexose 6-phosphotransferase (rxn02060_c0), EC 2.7.1.1, 2.7.1.2
   dATP + Sorbitol => H+ + dADP + Sorbitol 6-phosphate  (cytosol)
   Genes: CP010523_2_1368

37. dATP:D-glucose 6-phosphotransferase (rxn15148_c0), EC 2.7.1.1, 2.7.1.2
   dATP + ALPHA-D-GLUCOSE => H+ + dADP + 6-O-phosphonato-alpha-D-glucopyranose  (cytosol)
   Genes: CP010523_2_1368

38. dATP:D-glucose 6-phosphotransferase (rxn15149_c0), EC 2.7.1.1, 2.7.1.2
   beta-D-Glucose + dATP => H+ + dADP + beta-D-Glucose 6-phosphate  (cytosol)
   Genes: CP010523_2_1368

39. dATP:D-fructose 6-phosphotransferase (rxn15150_c0), EC 2.7.1.1, 2.7.1.2
   D-Fructose + dATP => H+ + dADP + 6-O-phosphonato-beta-D-fructofuranose  (cytosol)
   Genes: CP010523_2_1368

40. dATP:D-mannose 6-phosphotransferase (rxn15180_c0), EC 2.7.1.1, 2.7.1.2
   dATP + ALPHA-D-MANNOSE => H+ + D-mannose-6-phosphate + dADP  (cytosol)
   Genes: CP010523_2_1368

41. dATP:D-mannose 6-phosphotransferase (rxn15181_c0), EC 2.7.1.1, 2.7.1.2
   dATP + beta-D-Mannose => H+ + D-mannose-6-phosphate + dADP  (cytosol)
   Genes: CP010523_2_1368

42. dATP:D-glucosamine 6-phosphotransferase (rxn15288_c0), EC 2.7.1.1, 2.7.1.2
   dATP + beta-D-Glucosamine => H+ + D-Glucosamine phosphate + dADP  (cytosol)
   Genes: CP010523_2_1368

43. dGTP:pyruvate 2-O-phosphotransferase (rxn01354_c0), EC 2.7.1.40
   H+ + Phosphoenolpyruvate + dGDP => Pyruvate + dGTP  (cytosol)
   Genes: CP010523_2_1814 or CP010523_2_2064

44. NTP:pyruvate O2-phosphotransferase (rxn01667_c0), EC 2.7.1.40
   H+ + Phosphoenolpyruvate + NDP => Pyruvate + NTP  (cytosol)
   Genes: CP010523_2_1814 or CP010523_2_2064

45. Ethanol:NAD+ oxidoreductase (rxn00543_c0), EC 1.1.1.1
   NAD + Ethanol <=> H+ + NADH + Acetaldehyde  (cytosol)
   Genes: CP010523_2_1325 or CP010523_2_1997 or CP010523_2_2268 or CP010523_2_2275 or CP010523_2_2368 or CP010523_2_3166 or CP010523_2_4500 or CP010523_2_5005 or CP010523_2_615 or CP010523_2_944

46. acetaldehyde:NAD+ oxidoreductase (CoA-acetylating) (rxn00171_c0), EC 1.2.1.10
   NAD + CoA + Acetaldehyde <=> H+ + NADH + Acetyl-CoA  (cytosol)
   Genes: CP010523_2_1323 or CP010523_2_1997 or CP010523_2_2079

47. acetyl-CoA:phosphate acetyltransferase (rxn00173_c0), EC 2.3.1.8
   Phosphate + Acetyl-CoA <=> CoA + Acetylphosphate  (cytosol)
   Genes: CP010523_2_1320 or CP010523_2_1423 or CP010523_2_899

48. ATP:D-fructose 6-phosphotransferase (rxn00547_c0), EC 2.7.1.1, 2.7.1.2
   ATP + D-Fructose => H+ + ADP + D-fructose-6-phosphate  (cytosol)
   Genes: CP010523_2_1368 or CP010523_2_3861

49. Glycerol:NAD+ oxidoreductase (rxn00763_c0), EC 1.1.1.1
   NAD + Glycerol <=> H+ + NADH + D-Glyceraldehyde  (cytosol)
   Genes: CP010523_2_1325 or CP010523_2_1365 or CP010523_2_1997 or CP010523_2_2268 or CP010523_2_2275 or CP010523_2_2368 or CP010523_2_2886 or CP010523_2_3083 or CP010523_2_3166 or CP010523_2_3529 or CP010523_2_4158 or CP010523_2_4500 or CP010523_2_5005 or CP010523_2_615 or CP010523_2_696 or CP010523_2_944

50. butanal:NAD+ oxidoreductase (CoA-acylating) (rxn00869_c0), EC 1.2.1.10
   NAD + CoA + Butanal <=> H+ + NADH + Butyryl-CoA  (cytosol)
   Genes: CP010523_2_1323 or CP010523_2_1997 or CP010523_2_2079

51. ATP:D-mannose 6-phosphotransferase (rxn00975_c0), EC 2.7.1.1, 2.7.1.2
   ATP + D-Mannose => H+ + ADP + D-mannose-6-phosphate  (cytosol)
   Genes: CP010523_2_1368

52. 2-Phospho-D-glycerate 2,3-phosphomutase (rxn01106_c0), EC 5.4.2.12
   2-Phospho-D-glycerate <=> 3-Phosphoglycerate  (cytosol)
   Genes: CP010523_2_153 or CP010523_2_3616

53. ATP:3-phospho-D-glycerate 1-phosphotransferase (rxn01100_c0), EC 2.7.2.3
   ATP + 3-Phosphoglycerate <=> ADP + 1,3-Bisphospho-D-glycerate  (cytosol)
   Genes: CP010523_2_754

54. D-Glyceraldehyde-3-phosphate:NAD+ oxidoreductase(phosphorylating) (rxn00781_c0), EC 1.2.1.12
   Phosphate + NAD + Glyceraldehyde3-phosphate <=> H+ + NADH + 1,3-Bisphospho-D-glycerate  (cytosol)
   Genes: CP010523_2_2750 or CP010523_2_3081 or CP010523_2_753

55. 3-phospho-D-glycerate 1,2-phosphomutase (rxn01216_c0), EC 5.4.2.11
   H+ + 1,3-Bisphospho-D-glycerate => DPG  (cytosol)
   Genes: CP010523_2_3616

56. 2,3-bisphospho-D-glycerate 2-phosphohydrolase (rxn01104_c0), EC 5.4.2.11
   H2O + DPG => Phosphate + 2 H+ + 3-Phosphoglycerate  (cytosol)
   Genes: CP010523_2_3616

57. D-Ribulose-5-phosphate 3-epimerase (rxn01116_c0), EC 5.1.3.1
   D-Ribulose5-phosphate <=> D-Xylulose5-phosphate  (cytosol)
   Genes: CP010523_2_353

58. D-Xylulose 5-phosphate D-glyceraldehyde-3-phosphate-lyase (adding phosphate; acetyl-phosphate-forming) (rxn01187_c0), EC 4.1.2.9
   Phosphate + D-Xylulose5-phosphate => H2O + Acetylphosphate + Glyceraldehyde3-phosphate  (cytosol)

59. ATP:beta-D-glucose 6-phosphotransferase (rxn01169_c0), EC 2.7.1.1, 2.7.1.2
   beta-D-Glucose + ATP => H+ + ADP + beta-D-Glucose 6-phosphate  (cytosol)
   Genes: CP010523_2_1368

60. ATP:D-glucosamine 6-phosphotransferase (rxn01439_c0), EC 2.7.1.1, 2.7.1.2
   ATP + GLUM => H+ + ADP + D-Glucosamine phosphate  (cytosol)
   Genes: CP010523_2_1368

61. Retinol:NAD+ oxidoreductase (rxn01530_c0), EC 1.1.1.1
   NAD + Retinol <=> H+ + NADH + Retinal  (cytosol)
   Genes: CP010523_2_1325 or CP010523_2_1997 or CP010523_2_2268 or CP010523_2_2275 or CP010523_2_2368 or CP010523_2_3166 or CP010523_2_4500 or CP010523_2_5005 or CP010523_2_615 or CP010523_2_944

62. (R)-Mevalonate:NAD+ oxidoreductase (rxn01608_c0), EC 1.1.1.1
   NADH + Mevaldate => NAD + Mevalonic acid  (cytosol)
   Genes: CP010523_2_1325 or CP010523_2_1997 or CP010523_2_2268 or CP010523_2_2275 or CP010523_2_2368 or CP010523_2_3166 or CP010523_2_4500 or CP010523_2_5005 or CP010523_2_615 or CP010523_2_944

63. Propane-1,3-diol:NAD+ 1-oxidoreductase (rxn01710_c0), EC 1.1.1.1
   H+ + NADH + Propanal <=> NAD + Optal  (cytosol)
   Genes: CP010523_2_1325 or CP010523_2_1997 or CP010523_2_2268 or CP010523_2_2275 or CP010523_2_2368 or CP010523_2_3166 or CP010523_2_4500 or CP010523_2_5005 or CP010523_2_615 or CP010523_2_944

64. Phenylethylalcohol:NAD+ oxidoreductase (rxn01902_c0), EC 1.1.1.1
   NAD + 2-phenylethanol <=> H+ + NADH + alpha-Tolualdehyde  (cytosol)
   Genes: CP010523_2_1325 or CP010523_2_1997 or CP010523_2_2268 or CP010523_2_2275 or CP010523_2_2368 or CP010523_2_3166 or CP010523_2_4500 or CP010523_2_5005 or CP010523_2_615 or CP010523_2_944

65. ATP:D-hexose 6-phosphotransferase (rxn02042_c0), EC 2.7.1.1, 2.7.1.2
   ATP + D-Hexose => ADP + D-Hexose 6-phosphate  (cytosol)
   Genes: CP010523_2_1368

66. ATP:D-hexose 6-phosphotransferase (rxn02057_c0), EC 2.7.1.1, 2.7.1.2
   ATP + Sorbitol => H+ + ADP + Sorbitol 6-phosphate  (cytosol)
   Genes: CP010523_2_1368

67. 3-Mercaptolactate:NAD+ oxidoreductase (rxn02228_c0), EC 1.1.1.27
   NAD + 3-Mercaptolactate <=> H+ + NADH + Mercaptopyruvate  (cytosol)
   Genes: CP010523_2_2113 or CP010523_2_2601

68. 3-Phospho-D-erythronate hydro-lyase (rxn02936_c0), EC 4.2.1.11
   3-Phospho-D-erythronate <=> H2O + Phosphoenol-4-deoxy-3-tetrulosonate  (cytosol)
   Genes: CP010523_2_973

69. 4-Hydroxyphenylethanol:NAD+ oxidoreductase (rxn02996_c0), EC 1.1.1.1
   NAD + Tyrosol <=> H+ + NADH + 4-Hydroxyphenylacetaldehyde  (cytosol)
   Genes: CP010523_2_1325 or CP010523_2_1997 or CP010523_2_2268 or CP010523_2_2275 or CP010523_2_2368 or CP010523_2_3166 or CP010523_2_4500 or CP010523_2_5005 or CP010523_2_615 or CP010523_2_944

70. rxn03282 (rxn03282_c0), EC 1.1.1.1
   NAD + 5beta-Cholestane-3alpha,7alpha,26-triol <=> H+ + NADH + 3alpha,7alpha-Dihydroxy-5beta-cholestan-26-al  (cytosol)
   Genes: CP010523_2_1325 or CP010523_2_1997 or CP010523_2_2268 or CP010523_2_2275 or CP010523_2_2368 or CP010523_2_3166 or CP010523_2_4500 or CP010523_2_5005 or CP010523_2_615 or CP010523_2_944

71. 3,4-Dihydroxyphenylethyleneglycol:NAD+ oxidoreductase (rxn03333_c0), EC 1.1.1.1
   NAD + 3,4-Dihydroxyphenylethyleneglycol <=> H+ + NADH + 3,4-Dihydroxymandelaldehyde  (cytosol)
   Genes: CP010523_2_1325 or CP010523_2_1997 or CP010523_2_2268 or CP010523_2_2275 or CP010523_2_2368 or CP010523_2_3166 or CP010523_2_4500 or CP010523_2_5005 or CP010523_2_615 or CP010523_2_944

72. 3-Methylbutanol:NAD(P) oxidoreductase (rxn03955_c0), EC 1.1.1.1
   NAD + Isoamyl alcohol <=> H+ + NADH + 3-Methylbutanal  (cytosol)
   Genes: CP010523_2_1325 or CP010523_2_1997 or CP010523_2_2268 or CP010523_2_2275 or CP010523_2_2368 or CP010523_2_3166 or CP010523_2_4500 or CP010523_2_5005 or CP010523_2_615 or CP010523_2_944

73. 1-hydroxymethylnaphthalene:NAD+ oxidoreductase (rxn04726_c0), EC 1.1.1.1
   NAD + 1-Naphthalenemethanol <=> H+ + NADH + 1-Naphthaldehyde  (cytosol)
   Genes: CP010523_2_1325 or CP010523_2_1997 or CP010523_2_2268 or CP010523_2_2275 or CP010523_2_2368 or CP010523_2_3166 or CP010523_2_4500 or CP010523_2_5005 or CP010523_2_615 or CP010523_2_944

74. (2-naphthyl)methanol:NAD+ oxidoreductase (rxn04736_c0), EC 1.1.1.1
   NAD + (2-Naphthyl)methanol <=> H+ + NADH + 2-Naphthaldehyde  (cytosol)
   Genes: CP010523_2_1325 or CP010523_2_1997 or CP010523_2_2268 or CP010523_2_2275 or CP010523_2_2368 or CP010523_2_3166 or CP010523_2_4500 or CP010523_2_5005 or CP010523_2_615 or CP010523_2_944

75. Trichloroethanol:NAD+ oxidoreductase (rxn04908_c0), EC 1.1.1.1
   H+ + NADH + Chloral hydrate => H2O + NAD + Trichloroethanol  (cytosol)
   Genes: CP010523_2_1325 or CP010523_2_1997 or CP010523_2_2268 or CP010523_2_2275 or CP010523_2_2368 or CP010523_2_3166 or CP010523_2_4500 or CP010523_2_5005 or CP010523_2_615 or CP010523_2_944

76. alcophosphamide:NAD+ oxidoreductase (rxn11809_c0), EC 1.1.1.1
   H+ + NADH + Aldophosphamide <=> NAD + Alcophosphamide  (cytosol)
   Genes: CP010523_2_1325 or CP010523_2_1997 or CP010523_2_2268 or CP010523_2_2275 or CP010523_2_2368 or CP010523_2_3166 or CP010523_2_4500 or CP010523_2_5005 or CP010523_2_615 or CP010523_2_944

77. 2-phenyl-1,3-propanediol monocarbamate:NAD+ oxidoreductase (rxn11834_c0), EC 1.1.1.1
   NAD + 2-Phenyl-1,3-propanediol monocarbamate <=> H+ + NADH + 3-Carbamoyl-2-phenylpropionaldehyde  (cytosol)
   Genes: CP010523_2_1325 or CP010523_2_1997 or CP010523_2_2268 or CP010523_2_2275 or CP010523_2_2368 or CP010523_2_3166 or CP010523_2_4500 or CP010523_2_5005 or CP010523_2_615 or CP010523_2_944

78. 4-hydroxy-5-phenyltetrahydro-1,3-oxazin-2-one:NAD+ oxidoreductase (rxn11838_c0), EC 1.1.1.1
   NAD + 4-Hydroxy-5-phenyltetrahydro-1,3-oxazin-2-one <=> H+ + NADH + 5-Phenyl-1,3-oxazinane-2,4-dione  (cytosol)
   Genes: CP010523_2_1325 or CP010523_2_1997 or CP010523_2_2268 or CP010523_2_2275 or CP010523_2_2368 or CP010523_2_3166 or CP010523_2_4500 or CP010523_2_5005 or CP010523_2_615 or CP010523_2_944

79. trans-3-Chloro-2-propene-1-ol:NAD+ oxidoreductase (rxn14054_c0), EC 1.1.1.1
   NAD + trans-3-Chloro-2-propene-1-ol <=> H+ + NADH + 3-Chloroallyl aldehyde  (cytosol)
   Genes: CP010523_2_1325 or CP010523_2_1997 or CP010523_2_2268 or CP010523_2_2275 or CP010523_2_2368 or CP010523_2_3166 or CP010523_2_4500 or CP010523_2_5005 or CP010523_2_615 or CP010523_2_944

80. cis-3-Chloro-2-propene-1-ol:NAD+ oxidoreductase (rxn14089_c0), EC 1.1.1.1
   NAD + cis-3-Chloro-2-propene-1-ol <=> H+ + NADH + cis-3-Chloroallyl aldehyde  (cytosol)
   Genes: CP010523_2_1325 or CP010523_2_1997 or CP010523_2_2268 or CP010523_2_2275 or CP010523_2_2368 or CP010523_2_3166 or CP010523_2_4500 or CP010523_2_5005 or CP010523_2_615 or CP010523_2_944

81. ATP:D-fructose 6-phosphotransferase (rxn15081_c0), EC 2.7.1.1, 2.7.1.2
   ATP + D-Fructose => H+ + ADP + 6-O-phosphonato-beta-D-fructofuranose  (cytosol)
   Genes: CP010523_2_1368 or CP010523_2_3861

82. ATP:D-mannose 6-phosphotransferase (rxn15173_c0), EC 2.7.1.1, 2.7.1.2
   ATP + ALPHA-D-MANNOSE => H+ + ADP + D-mannose-6-phosphate  (cytosol)
   Genes: CP010523_2_1368

83. ATP:D-mannose 6-phosphotransferase (rxn15174_c0), EC 2.7.1.1, 2.7.1.2
   ATP + beta-D-Mannose => H+ + ADP + D-mannose-6-phosphate  (cytosol)
   Genes: CP010523_2_1368

84. ATP:alpha-D-glucose 6-phosphotransferase (rxn15249_c0), EC 2.7.1.1, 2.7.1.2
   ATP + ALPHA-D-GLUCOSE => H+ + ADP + 6-O-phosphonato-alpha-D-glucopyranose  (cytosol)
   Genes: CP010523_2_1368

85. ATP:D-glucosamine 6-phosphotransferase (rxn15284_c0), EC 2.7.1.1, 2.7.1.2
   ATP + beta-D-Glucosamine => H+ + ADP + D-Glucosamine phosphate  (cytosol)
   Genes: CP010523_2_1368

86. ATP:D-fructose 6-phosphotransferase (rxn15435_c0), EC 2.7.1.1, 2.7.1.2
   ATP + FRUCTOSE => H+ + ADP + 6-O-phosphonato-beta-D-fructofuranose  (cytosol)
   Genes: CP010523_2_1368 or CP010523_2_3861